EMBL GEMs Desulfotomaculum guttoideum DSM 4024: NAD Metabolism
Organism: Desulfotomaculum guttoideum DSM 4024
3 reactions and 4 genes.
The model file names no subsystems; reactions are grouped by the subsystem or pathway that their identifiers have in BiGG, VMH, KEGG or MetaCyc, so a group may be only a fragment of its pathway.

1. Nicotinate-mononucleotide adenylyltransferase (NADS2), EC 6.3.5.1
   ATP + Deamino-NAD+ + L-Glutamine + H2O → AMP + L-Glutamate + H+ + NAD+ + Diphosphate  (cytosol)
   Genes: WP_092244353.1 or WP_092250984.1

2. Nicotinamide ribonucleotide phosphohydrolase (NMNHYD), EC 3.1.3.5
   H2O + NMN → Phosphate + N Ribosylnicotinamide C11H15N2O5  (cytosol)
   Genes: WP_092243261.1

3. Purine nucleoside phosphorylase (PNP), EC 2.4.2.1
   Phosphate + N Ribosylnicotinamide C11H15N2O5 ⇌ H+ + Nicotinamide + Alpha-D-Ribose 1-phosphate  (cytosol)
   Genes: WP_092243531.1

Genes: WP_092244353.1, WP_092250984.1, WP_092243261.1, WP_092243531.1